TBepi2973_SEED_model (celawson87/reverseEcology): Fatty acid biosynthesis
Organism: an organism or community that the file does not name
25 reactions and 11 genes.
The model file names no subsystems; reactions are grouped by the subsystem or pathway that their identifiers have in BiGG, VMH, KEGG or MetaCyc, so a group may be only a fragment of its pathway.

- H+ + NADH + (2E)-Hexadecenoyl-[acp] → hexadecanoyl-acp + NAD in the cytosol_0. Hexadecanoyl-[acyl-carrier protein]:malonyl-CoA (EC 1.3.1.9), encoded by TBepi2973_CDS_1190.
- hexadecanoyl-acp + CoA ⇌ Palmitoyl-CoA + ACP in the cytosol_0. hexadecanoyl-ACP:[acyl-carrier-protein] transferase (EC 2.3.1.2), encoded by TBepi2973_CDS_1233.
- ACP + Malonyl-CoA ⇌ Malonyl-acyl-carrierprotein- + CoA in the cytosol_0. malonyl-ACP:[acyl-carrier-protein] transferase (EC 2.3.1.39), encoded by TBepi2973_CDS_1233.
- Butyryl-ACP + H+ + Malonyl-acyl-carrierprotein- → ACP + CO2 + 3-Oxohexanoyl-[acp] in the cytosol_0. butyryl-[acyl-carrier protein]:malonyl-[acyl-carrier-protein] (EC 2.3.1.86), encoded by unknown gene and TBepi2973_CDS_1230.
- NADP + D-3-Hydroxyhexanoyl-[acp] ⇌ H+ + 3-Oxohexanoyl-[acp] + NADPH in the cytosol_0. (3R)-3-Hydroxyhexanoyl-[acyl-carrier-protein]:NADP+ oxidoreductase (EC 2.3.1.86), encoded by TBepi2973_CDS_1125 or TBepi2973_CDS_1296 or TBepi2973_CDS_1232 or TBepi2973_CDS_1580 or TBepi2973_CDS_1660.
- ACP + Acetyl-CoA ⇌ CoA + Acetyl-ACP in the cytosol_0. acetyl-CoA:[acyl-carrier-protein] S-acetyltransferase (EC 2.3.1.86), encoded by unknown gene and TBepi2973_CDS_1230.
- H+ + Malonyl-acyl-carrierprotein- + Acetyl-ACP → ACP + CO2 + Acetoacetyl-ACP in the cytosol_0. Acyl-[acyl-carrier-protein]:malonyl-[acyl-carrier-protein] (EC 2.3.1.86), encoded by unknown gene and TBepi2973_CDS_1230.
- NADP + (R)-3-Hydroxybutanoyl-[acyl-carrier protein] ⇌ H+ + Acetoacetyl-ACP + NADPH in the cytosol_0. (3R)-3-Hydroxybutanoyl-[acyl-carrier protein]:NADP+ oxidoreductase (EC 2.3.1.86), encoded by TBepi2973_CDS_1125 or TBepi2973_CDS_1296 or TBepi2973_CDS_1232 or TBepi2973_CDS_1580 or TBepi2973_CDS_1660.
- H+ + Hexanoyl-ACP + Malonyl-acyl-carrierprotein- → ACP + CO2 + 3-oxooctanoyl-acp in the cytosol_0. hexanoyl-[acyl-carrier protein]:malonyl-[acyl-carrier-protein] (EC 2.3.1.86), encoded by unknown gene and TBepi2973_CDS_1230.
- (R)-3-Hydroxyoctanoyl-[acyl-carrier protein] + NADP ⇌ H+ + 3-oxooctanoyl-acp + NADPH in the cytosol_0. (3R)-3-Hydroxyoctanoyl-[acyl-carrier-protein]:NADP+ oxidoreductase (EC 2.3.1.86), encoded by TBepi2973_CDS_1125 or TBepi2973_CDS_1296 or TBepi2973_CDS_1232 or TBepi2973_CDS_1580 or TBepi2973_CDS_1660.
- H+ + Malonyl-acyl-carrierprotein- + Dodecanoyl-ACP → ACP + CO2 + 3-oxotetradecanoyl-acp in the cytosol_0. dodecanoyl-[acyl-carrier-protein]:malonyl-[acyl-carrier-protein] (EC 2.3.1.86), encoded by unknown gene and TBepi2973_CDS_1230.
- HMA + NADP ⇌ H+ + 3-oxotetradecanoyl-acp + NADPH in the cytosol_0. (3R)-3-Hydroxytetradecanoyl-[acyl-carrier-protein]:NADP+ (EC 2.3.1.86), encoded by TBepi2973_CDS_1125 or TBepi2973_CDS_1296 or TBepi2973_CDS_1232 or TBepi2973_CDS_1580 or TBepi2973_CDS_1660.
- Decanoyl-ACP + H+ + Malonyl-acyl-carrierprotein- → 3-oxododecanoyl-acp + ACP + CO2 in the cytosol_0. Decanoyl-[acyl-carrier protein]:malonyl-[acyl-carrier-protein] (EC 2.3.1.86), encoded by unknown gene and TBepi2973_CDS_1230.
- NADP + D-3-Hydroxydodecanoyl-[acp] ⇌ 3-oxododecanoyl-acp + H+ + NADPH in the cytosol_0. (3R)-3-Hydroxydodecanoyl-[acyl-carrier-protein]:NADP+ oxidoreductase (EC 2.3.1.86), encoded by TBepi2973_CDS_1125 or TBepi2973_CDS_1296 or TBepi2973_CDS_1232 or TBepi2973_CDS_1580 or TBepi2973_CDS_1660.
- H+ + Malonyl-acyl-carrierprotein- + Myristoyl-ACP → ACP + 3-oxohexadecanoyl-acp + CO2 in the cytosol_0. Tetradecanoyl-[acyl-carrier protein]:malonyl-[acyl-carrier-protein] (EC 2.3.1.86), encoded by unknown gene and TBepi2973_CDS_1230.
- R-3-hydroxypalmitoyl-acyl-carrierprotein- + NADP ⇌ 3-oxohexadecanoyl-acp + H+ + NADPH in the cytosol_0. (3R)-3-Hydroxypalmitoyl-[acyl-carrier-protein]:NADP+ oxidoreductase (EC 2.3.1.86), encoded by TBepi2973_CDS_1125 or TBepi2973_CDS_1296 or TBepi2973_CDS_1232 or TBepi2973_CDS_1580 or TBepi2973_CDS_1660.
- H+ + Malonyl-acyl-carrierprotein- + Octanoyl-ACP → ACP + CO2 + 3-oxodecanoyl-acp in the cytosol_0. Octanoyl-[acyl-carrier protein]:malonyl-[acyl-carrier-protein] (EC 2.3.1.86), encoded by unknown gene and TBepi2973_CDS_1230.
- (R)-3-Hydroxydecanoyl-[acyl-carrier protein] + NADP ⇌ H+ + 3-oxodecanoyl-acp + NADPH in the cytosol_0. (3R)-3-Hydroxydecanoyl-[acyl-carrier-protein]:NADP+ oxidoreductase (EC 2.3.1.86), encoded by TBepi2973_CDS_1125 or TBepi2973_CDS_1296 or TBepi2973_CDS_1232 or TBepi2973_CDS_1580 or TBepi2973_CDS_1660.
- H+ + (2E)-Dodecenoyl-[acp] + NADH → Dodecanoyl-ACP + NAD in the cytosol_0. Dodecanoyl-[acyl-carrier protein]:malonyl-CoA (EC 1.3.1.9), encoded by TBepi2973_CDS_1190.
- H+ + NADH + But-2-enoyl-[acyl-carrier protein] → Butyryl-ACP + NAD in the cytosol_0. Butyryl-[acyl-carrier protein]:malonyl-CoA (EC 1.3.1.9), encoded by TBepi2973_CDS_1190.
- (2E)-Octenoyl-[acp] + H+ + NADH → Octanoyl-ACP + NAD in the cytosol_0. Octanoyl-[acyl-carrier protein]:malonyl-CoA (EC 1.3.1.9), encoded by TBepi2973_CDS_1190.
- H+ + (2E)-Tetradecenoyl-[acp] + NADH → NAD + Myristoyl-ACP in the cytosol_0. Tetradecanoyl-[acyl-carrier protein]:malonyl-CoA (EC 1.3.1.9), encoded by TBepi2973_CDS_1190.
- H+ + NADH + (2E)-Hexenoyl-[acp] → Hexanoyl-ACP + NAD in the cytosol_0. Hexanoyl-[acyl-carrier protein]:malonyl-CoA (EC 1.3.1.9), encoded by TBepi2973_CDS_1190.
- H+ + ATP + Palmitate + CoA → Palmitoyl-CoA + AMP + PPi in the cytosol_0. Palmitate:CoA ligase (AMP-forming) (EC 6.2.1.3), encoded by TBepi2973_CDS_2005 or TBepi2973_CDS_1614 or TBepi2973_CDS_1289.
- (2E)-Decenoyl-[acp] + H+ + NADH → Decanoyl-ACP + NAD in the cytosol_0. Decanoyl-[acyl-carrier protein]:malonyl-CoA (EC 1.3.1.9), encoded by TBepi2973_CDS_1190.